Pathway: Nucleotide metabolism - Macaca fascicularis (crab-eating macaque)
KEGG pathway mcf01232
Organism: Macaca fascicularis (crab-eating macaque) (Eukaryotes > Animals > Mammals > Primates)
The steps and any description are KEGG's general ones. This genome's genes are matched to them by orthology.
Class: Pathway map

## Deoxyribonucleotide biosynthesis, ADP/GDP/CDP/UDP => dATP/dGTP/dCTP/dUTP (module M00053, complete in this genome)
1) ADP => dADP. dADP + Thioredoxin disulfide + H2O <=> Thioredoxin + ADP (R02017, EC 1.17.4.1). Catalysed by ribonucleoside-diphosphate reductase subunit M1: RRM1 (102131278); ribonucleoside-diphosphate reductase subunit M2: RRM2 (101865103), RRM2B (101865579).
2) dADP <=> dATP. ATP + dADP <=> ADP + dATP (R01137, EC 2.7.4.6). Catalysed by nucleoside-diphosphate kinase: NME7 (101866559), NME1 (101925770), 102125550, NME3 (102132753), NME6 (102139844), 102141837, NME4 (102145152); adenylate/nucleoside-diphosphate kinase: AK9 (102141681).
3) New starting compound: GDP => dGDP. dGDP + Thioredoxin disulfide + H2O <=> GDP + Thioredoxin (R02019, EC 1.17.4.1). Catalysed by ribonucleoside-diphosphate reductase subunit M1: RRM1; ribonucleoside-diphosphate reductase subunit M2: RRM2, RRM2B.
4) dGDP <=> dGTP. ATP + dGDP <=> ADP + dGTP (R01857, EC 2.7.4.6). Catalysed by nucleoside-diphosphate kinase: NME7, NME1, 102125550, NME3, NME6, 102141837, NME4; adenylate/nucleoside-diphosphate kinase: AK9.
5) New starting compound: CDP => dCDP. dCDP + Thioredoxin disulfide + H2O <=> Thioredoxin + CDP (R02024, EC 1.17.4.1). Catalysed by ribonucleoside-diphosphate reductase subunit M1: RRM1; ribonucleoside-diphosphate reductase subunit M2: RRM2, RRM2B.
6) dCDP <=> dCTP. ATP + dCDP <=> ADP + dCTP (R02326, EC 2.7.4.6). Catalysed by nucleoside-diphosphate kinase: NME7, NME1, 102125550, NME3, NME6, 102141837, NME4; adenylate/nucleoside-diphosphate kinase: AK9.
7) New starting compound: UDP <=> dUDP. dUDP + Thioredoxin disulfide + H2O <=> Thioredoxin + UDP (R02018, EC 1.17.4.1). Catalysed by ribonucleoside-diphosphate reductase subunit M1: RRM1; ribonucleoside-diphosphate reductase subunit M2: RRM2, RRM2B.
8) dUDP <=> dUTP. ATP + dUDP <=> ADP + dUTP (R02331, EC 2.7.4.6). Catalysed by nucleoside-diphosphate kinase: NME7, NME1, 102125550, NME3, NME6, 102141837, NME4; adenylate/nucleoside-diphosphate kinase: AK9.

## Adenine ribonucleotide degradation, AMP => Urate (module M00958, complete in this genome)
1) AMP => IMP. AMP + H2O <=> IMP + Ammonia (R00181, EC 3.5.4.6). Catalysed by AMP deaminase: AMPD2 (101866457), AMPD3 (102137521), AMPD1 (102140422).
2) IMP => Inosine. IMP + H2O <=> Inosine + Orthophosphate (R01126, EC 3.1.3.5). Catalysed by 5'-nucleotidase: NT5C1B (101925390), NT5C2 (101926720), NT5DC4 (102116523), NT5C1A (102132970), NT5M (102133345), NT5C (102144607); 5'-nucleotidase: NT5E (102114976).
3) From the substrate of step 1: AMP => Adenosine. AMP + H2O <=> Adenosine + Orthophosphate (R00183, EC 3.1.3.5). Catalysed by 5'-nucleotidase: NT5C1B, NT5C2, NT5DC4, NT5C1A, NT5M, NT5C; 5'-nucleotidase: NT5E.
4) Adenosine => Inosine. Adenosine + H2O <=> Inosine + Ammonia (R01560, EC 3.5.4.4). Catalysed by adenosine deaminase: ADA (102137458); purine-nucleoside/S-methyl-5'-thioadenosine phosphorylase / adenosine deaminase: LACC1 (102143846); adenosine deaminase CECR1: ADA2 (102114954).
5) Inosine <=> Hypoxanthine. Inosine + Orthophosphate <=> Hypoxanthine + alpha-D-Ribose 1-phosphate (R01863, EC 2.4.2.1). Catalysed by purine-nucleoside phosphorylase: 102130213, PNP (102146459); purine-nucleoside/S-methyl-5'-thioadenosine phosphorylase / adenosine deaminase: LACC1.
6) Hypoxanthine => Xanthine. Hypoxanthine + NAD+ + H2O <=> Xanthine + NADH + H+ (R01768, EC 1.17.1.4). Catalysed by xanthine dehydrogenase/oxidase: XDH (102116275). Alternatively: Hypoxanthine + Oxygen + H2O <=> Xanthine + Hydrogen peroxide (R01769, EC 1.17.3.2). Catalysed by xanthine dehydrogenase/oxidase: XDH.
7) Xanthine => Urate. Xanthine + NAD+ + H2O <=> Urate + NADH + H+ (R02103, EC 1.17.1.4). Catalysed by xanthine dehydrogenase/oxidase: XDH. Alternatively: Xanthine + H2O + Oxygen <=> Urate + Hydrogen peroxide (R02107, EC 1.17.3.2). Catalysed by xanthine dehydrogenase/oxidase: XDH.

## Pyrimidine deoxyribonucleotide biosynthesis, UDP => dTTP (module M00938, complete in this genome)
1) UDP <=> dUDP. Reaction R02018 (RRM1, RRM2, RRM2B), as in step 7 of module M00053.
2) dUDP <=> dUTP. Reaction R02331 (NME7, NME1, 102125550, NME3, NME6, 102141837, NME4, AK9), as in step 8 of module M00053.
3) dUTP => dUMP. dUTP + H2O <=> dUMP + Diphosphate (R02100, EC 3.6.1.23). Catalysed by dUTP diphosphatase: DUT (101866839), 135968332, 135968336, 135968339.
4) dUMP => dTMP. dUMP + 5,10-Methylenetetrahydrofolate <=> Dihydrofolate + dTMP (R02101, EC 2.1.1.45). Catalysed by thymidylate synthase: TYMS (102145129).
5) dTMP => dTDP. ATP + dTMP <=> ADP + dTDP (R02094, EC 2.7.4.9). Catalysed by dTMP kinase: DTYMK (102116393).
6) dTDP <=> dTTP. ATP + dTDP <=> ADP + dTTP (R02093, EC 2.7.4.6). Catalysed by nucleoside-diphosphate kinase: NME7, NME1, 102125550, NME3, NME6, 102141837, NME4; adenylate/nucleoside-diphosphate kinase: AK9.

## Adenine ribonucleotide biosynthesis, IMP => ADP,ATP (module M00049, complete in this genome)
1) IMP => N6-(1,2-Dicarboxyethyl)-AMP. GTP + IMP + L-Aspartate <=> GDP + Orthophosphate + N6-(1,2-Dicarboxyethyl)-AMP (R01135, EC 6.3.4.4). Catalysed by adenylosuccinate synthase: ADSS2 (101865977), ADSS1 (102140569).
2) N6-(1,2-Dicarboxyethyl)-AMP => AMP. N6-(1,2-Dicarboxyethyl)-AMP <=> Fumarate + AMP (R01083, EC 4.3.2.2). Catalysed by adenylosuccinate lyase: ADSL (101864843).
3) AMP <=> ADP. ATP + AMP <=> 2 ADP (R00127, EC 2.7.4.3). Catalysed by adenylate kinase: AK7 (101866473), AK8 (101867160), AK1 (101867187), AK2 (101926321), AK5 (102120165), AK4 (102121045), 102126279; adenylate kinase: AK6 (102314700); adenylate/nucleoside-diphosphate kinase: AK9. Alternatively: Nucleoside triphosphate + AMP <=> NDP + ADP (R00333, EC 2.7.4.10). Catalysed by nucleoside-triphosphate--adenylate kinase: AK3 (102120283).
4) ADP <=> ATP. ATP + NDP <=> ADP + Nucleoside triphosphate (R00331, EC 2.7.4.6). Catalysed by nucleoside-diphosphate kinase: NME7, NME1, 102125550, NME3, NME6, 102141837, NME4; adenylate/nucleoside-diphosphate kinase: AK9.

## Guanine ribonucleotide biosynthesis, IMP => GDP,GTP (module M00050, complete in this genome)
1) IMP => Xanthosine 5'-phosphate. IMP + NAD+ + H2O <=> Xanthosine 5'-phosphate + NADH + H+ (R01130, EC 1.1.1.205). Catalysed by IMP dehydrogenase: IMPDH1 (101866512), IMPDH2 (102130702), 102133030, 123571258, 135967522.
2) Xanthosine 5'-phosphate => GMP. ATP + Xanthosine 5'-phosphate + Ammonia <=> AMP + Diphosphate + GMP (R01230, EC 6.3.5.2). Catalysed by GMP synthase (glutamine-hydrolysing): GMPS (102118533). Alternatively: ATP + Xanthosine 5'-phosphate + L-Glutamine + H2O <=> AMP + Diphosphate + GMP + L-Glutamate (R01231, EC 6.3.5.2). Catalysed by GMP synthase (glutamine-hydrolysing): GMPS.
3) GMP <=> GDP. ATP + GMP <=> ADP + GDP (R00332, EC 2.7.4.8). Catalysed by guanylate kinase: GUK1 (102133707).
4) GDP <=> GTP. ATP + GDP <=> ADP + GTP (R00330, EC 2.7.4.6). Catalysed by nucleoside-diphosphate kinase: NME7, NME1, 102125550, NME3, NME6, 102141837, NME4; adenylate/nucleoside-diphosphate kinase: AK9.

## Pyrimidine ribonucleotide biosynthesis, UMP => UDP/UTP,CDP/CTP (module M00052, complete in this genome)
1) UMP <=> UDP. ATP + UMP <=> ADP + UDP (R00158, EC 2.7.4.14). Catalysed by UMP-CMP kinase: CMPK1 (102118265); UMP-CMP kinase 2, mitochondrial: CMPK2 (101866162).
2) UDP <=> UTP. ATP + UDP <=> ADP + UTP (R00156, EC 2.7.4.6). Catalysed by nucleoside-diphosphate kinase: NME7, NME1, 102125550, NME3, NME6, 102141837, NME4; adenylate/nucleoside-diphosphate kinase: AK9.
3) UTP => CTP. ATP + UTP + Ammonia <=> ADP + Orthophosphate + CTP (R00571, EC 6.3.4.2). Catalysed by CTP synthase: CTPS1 (101867000), CTPS2 (102136730). Alternatively: ATP + UTP + L-Glutamine + H2O <=> ADP + Orthophosphate + CTP + L-Glutamate (R00573, EC 6.3.4.2). Catalysed by CTP synthase: CTPS1, CTPS2.
4) CTP <=> CDP. ATP + CDP <=> ADP + CTP (R00570, EC 2.7.4.6). Catalysed by nucleoside-diphosphate kinase: NME7, NME1, 102125550, NME3, NME6, 102141837, NME4; adenylate/nucleoside-diphosphate kinase: AK9.

## Guanine ribonucleotide degradation, GMP => Urate (module M00959, complete in this genome)
1) GMP => Guanosine. GMP + H2O <=> Guanosine + Orthophosphate (R01227, EC 3.1.3.5). Catalysed by 5'-nucleotidase: NT5C1B, NT5C2, NT5DC4, NT5C1A, NT5M, NT5C; 5'-nucleotidase: NT5E.
2) Guanosine <=> Guanine. Guanosine + Orthophosphate <=> Guanine + alpha-D-Ribose 1-phosphate (R02147, EC 2.4.2.1). Catalysed by purine-nucleoside phosphorylase: 102130213, PNP; purine-nucleoside/S-methyl-5'-thioadenosine phosphorylase / adenosine deaminase: LACC1.
3) Guanine => Xanthine. Guanine + H2O <=> Xanthine + Ammonia (R01676, EC 3.5.4.3). Catalysed by guanine deaminase: GDA (102138917).
4) Xanthine => Urate. Reaction R02103 (XDH), as in step 7 of module M00958. Alternatively: Reaction R02107 (XDH), as in step 7 of module M00958.

## Further reactions
  ADP => AMP. ADP + H2O <=> AMP + Orthophosphate (R00122, EC 3.6.1.5). Catalysed by apyrase: ENTPD1 (102132860), ENTPD8 (102134382), ENTPD3 (102138702).
  Adenine <=> AMP. AMP + Diphosphate <=> Adenine + 5-Phospho-alpha-D-ribose 1-diphosphate (R00190, EC 2.4.2.7). Catalysed by adenine phosphoribosyltransferase: APRT (102115881).
  Hypoxanthine => IMP. IMP + Diphosphate <=> Hypoxanthine + 5-Phospho-alpha-D-ribose 1-diphosphate (R01132, EC 2.4.2.8). Catalysed by hypoxanthine phosphoribosyltransferase: HPRT1 (101867079).
  GDP => GMP. GDP + H2O <=> GMP + Orthophosphate (R00328, EC 3.6.1.5, 3.6.1.6). Catalysed by apyrase: ENTPD1, ENTPD8, ENTPD3; ectonucleoside triphosphate diphosphohydrolase 5/6: ENTPD5 (102118635), ENTPD6 (102133506); soluble calcium-activated nucleotidase 1: CANT1 (102127579); ectonucleoside triphosphate diphosphohydrolase 4: ENTPD4 (102139183).
  GMP => IMP. IMP + Ammonia + NADP+ <=> GMP + NADPH + H+ (R01134, EC 1.7.1.7). Catalysed by GMP reductase: GMPR2 (102116300), GMPR (102125363).
  Deoxyguanosine => dGMP. ATP + Deoxyguanosine <=> ADP + dGMP (R01967, EC 2.7.1.113). Catalysed by deoxycitidine/deoxyadenosine/deoxyguanosine kinase: DCK (101925611); deoxyguanosine kinase: DGUOK (102115262).
  dGMP => Deoxyguanosine. dGMP + H2O <=> Deoxyguanosine + Orthophosphate (R01968, EC 3.1.3.5, 3.1.3.89). Catalysed by 5'-nucleotidase: NT5C1B, NT5C2, NT5DC4, NT5C1A, NT5M, NT5C; 5'-deoxynucleotidase: HDDC2 (102121111); 5'-nucleotidase: NT5E.
  Deoxyguanosine <=> Guanine. Deoxyguanosine + Orthophosphate <=> Guanine + 2-Deoxy-D-ribose 1-phosphate (R01969, EC 2.4.2.1). Catalysed by purine-nucleoside phosphorylase: 102130213, PNP.
  Guanine => GMP. GMP + Diphosphate <=> Guanine + 5-Phospho-alpha-D-ribose 1-diphosphate (R01229, EC 2.4.2.8). Catalysed by hypoxanthine phosphoribosyltransferase: HPRT1.
  dGMP <=> dGDP. ATP + dGMP <=> ADP + dGDP (R02090, EC 2.7.4.8). Catalysed by guanylate kinase: GUK1.
  CDP => CMP. CDP + H2O <=> CMP + Orthophosphate (R00514, EC 3.6.1.5). Catalysed by apyrase: ENTPD1, ENTPD8, ENTPD3.
  UMP => Uridine. UMP + H2O <=> Uridine + Orthophosphate (R00963, EC 3.1.3.5). Catalysed by 5'-nucleotidase: NT5C1B, NT5C2, NT5DC4, NT5C1A, NT5M, NT5C; 5'-nucleotidase: NT5E.
  Uridine => UMP. ATP + Uridine <=> ADP + UMP (R00964, EC 2.7.1.48). Catalysed by uridine kinase: UCK1 (101865506), UCKL1 (102117455), UCK2 (102141481).
  Uridine => UMP. GTP + Uridine <=> GDP + UMP (R00968, EC 2.7.1.48). Catalysed by uridine kinase: UCK1, UCKL1, UCK2.
  Uridine <=> Uracil. Uridine + Orthophosphate <=> Uracil + alpha-D-Ribose 1-phosphate (R01876, EC 2.4.2.3). Catalysed by uridine phosphorylase: UPP1 (102134147), UPP2 (102137486).
  CMP => Cytidine. CMP + H2O <=> Cytidine + Orthophosphate (R00511, EC 3.1.3.5, 3.1.3.91). Catalysed by 5'-nucleotidase: NT5C1B, NT5C2, NT5DC4, NT5C1A, NT5M, NT5C; 5'-nucleotidase: NT5E; 7-methylguanosine nucleotidase: NT5C3A (101866233), NT5C3B (102138444).
  Cytidine => CMP. ATP + Cytidine <=> ADP + CMP (R00513, EC 2.7.1.48). Catalysed by uridine kinase: UCK1, UCKL1, UCK2.
  CMP <=> CDP. ATP + CMP <=> ADP + CDP (R00512, EC 2.7.4.14). Catalysed by UMP-CMP kinase: CMPK1; UMP-CMP kinase 2, mitochondrial: CMPK2.
  Cytidine => CMP. GTP + Cytidine <=> GDP + CMP (R00517, EC 2.7.1.48). Catalysed by uridine kinase: UCK1, UCKL1, UCK2.
  Cytidine => Uridine. Cytidine + H2O <=> Uridine + Ammonia (R01878, EC 3.5.4.5). Catalysed by cytidine deaminase: CDA (102126050).
  dCTP => dCMP. dCTP + H2O <=> dCMP + Diphosphate (R01668, EC 3.6.1.12). Catalysed by dCTP diphosphatase: DCTPP1 (102118443).
  dCMP => dUMP. dCMP + H2O <=> dUMP + Ammonia (R01663, EC 3.5.4.12). Catalysed by dCMP deaminase: DCTD (102128317).
  dUMP => dUDP. ATP + dUMP <=> ADP + dUDP (R02098, EC 2.7.4.9). Catalysed by dTMP kinase: DTYMK.
  dUMP => Deoxyuridine. dUMP + H2O <=> Deoxyuridine + Orthophosphate (R02102, EC 3.1.3.5, 3.1.3.89). Catalysed by 5'-nucleotidase: NT5C1B, NT5C2, NT5DC4, NT5C1A, NT5M, NT5C; 5'-deoxynucleotidase: HDDC2; 5'-nucleotidase: NT5E.
  Deoxyuridine => dUMP. ATP + Deoxyuridine <=> ADP + dUMP (R02099, EC 2.7.1.21). Catalysed by thymidine kinase: TK2 (102139352).
  dCMP => Deoxycytidine. dCMP + H2O <=> Deoxycytidine + Orthophosphate (R01664, EC 3.1.3.5, 3.1.3.89). Catalysed by 5'-nucleotidase: NT5C1B, NT5C2, NT5DC4, NT5C1A, NT5M, NT5C; 5'-deoxynucleotidase: HDDC2; 5'-nucleotidase: NT5E.
  Deoxycytidine => dCMP. ATP + Deoxycytidine <=> ADP + dCMP (R01666, EC 2.7.1.74). Catalysed by deoxycitidine/deoxyadenosine/deoxyguanosine kinase: DCK.
  dCMP <=> dCDP. ATP + dCMP <=> ADP + dCDP (R01665, EC 2.7.4.14). Catalysed by UMP-CMP kinase: CMPK1; UMP-CMP kinase 2, mitochondrial: CMPK2.
  Deoxycytidine => Deoxyuridine. Deoxycytidine + H2O <=> Deoxyuridine + Ammonia (R02485, EC 3.5.4.5). Catalysed by cytidine deaminase: CDA.
  dTMP => Thymidine. dTMP + H2O <=> Thymidine + Orthophosphate (R01569, EC 3.1.3.5, 3.1.3.89). Catalysed by 5'-nucleotidase: NT5C1B, NT5C2, NT5DC4, NT5C1A, NT5M, NT5C; 5'-deoxynucleotidase: HDDC2; 5'-nucleotidase: NT5E.
  Thymidine => dTMP. ATP + Thymidine <=> ADP + dTMP (R01567, EC 2.7.1.21). Catalysed by thymidine kinase: TK2.
  Thymidine <=> Thymine. Thymidine + Orthophosphate <=> Thymine + 2-Deoxy-D-ribose 1-phosphate (R01570, EC 2.4.2.4). Catalysed by thymidine phosphorylase: TYMP (102121212).
  dTDP => dTMP. dTDP + H2O <=> dTMP + Orthophosphate (R02092, EC 3.6.1.5). Catalysed by apyrase: ENTPD1, ENTPD8, ENTPD3.
  dTTP => dTDP. dTTP + H2O <=> dTDP + Orthophosphate (R02095, EC 3.6.1.5). Catalysed by apyrase: ENTPD1, ENTPD8, ENTPD3.
  dTTP => dTMP. dTTP + H2O <=> dTMP + Diphosphate (R11323, EC 3.6.1.9, 3.6.1.-). Catalysed by ectonucleotide pyrophosphatase/phosphodiesterase family member 1/3: ENPP3 (102132755), ENPP1 (102133778); putative bifunctional nucleoside triphosphate pyrophosphatase / methyltransferase: 102127776, 141406856.
  Adenosine <=> AMP. ATP + Adenosine <=> ADP + AMP (R00185, EC 2.7.1.20). Catalysed by adenosine kinase: ADK (102134008).
  Adenosine <=> Adenine. Adenosine + Orthophosphate <=> Adenine + alpha-D-Ribose 1-phosphate (R01561, EC 2.4.2.1). Catalysed by purine-nucleoside phosphorylase: 102130213, PNP; purine-nucleoside/S-methyl-5'-thioadenosine phosphorylase / adenosine deaminase: LACC1.
  Xanthine => Xanthosine 5'-phosphate. Xanthosine 5'-phosphate + Diphosphate <=> Xanthine + 5-Phospho-alpha-D-ribose 1-diphosphate (R02142, EC 2.4.2.8). Catalysed by hypoxanthine phosphoribosyltransferase: HPRT1.
  Xanthosine 5'-phosphate => Xanthosine. Xanthosine 5'-phosphate + H2O <=> Xanthosine + Orthophosphate (R02719, EC 3.1.3.5). Catalysed by 5'-nucleotidase: NT5C1B, NT5C2, NT5DC4, NT5C1A, NT5M, NT5C; 5'-nucleotidase: NT5E.
  Xanthosine <=> Xanthine. Xanthosine + Orthophosphate <=> Xanthine + alpha-D-Ribose 1-phosphate (R02297, EC 2.4.2.1). Catalysed by purine-nucleoside phosphorylase: 102130213, PNP.
  ATP => ADP. ATP + H2O <=> ADP + Orthophosphate (R00086, EC 3.6.1.15, 3.6.1.5, 3.6.1.-). Catalysed by adenosinetriphosphatase: ENTPD2 (102119518); apyrase: ENTPD1, ENTPD8, ENTPD3; nucleoside-triphosphatase: NTPCR (102132556).
  ATP => AMP. ATP + H2O <=> AMP + Diphosphate (R00087, EC 3.6.1.9). Catalysed by ectonucleotide pyrophosphatase/phosphodiesterase family member 1/3: ENPP3, ENPP1.
  GTP => GDP. GTP + H2O <=> GDP + Orthophosphate (R00335, EC 3.6.1.5). Catalysed by apyrase: ENTPD1, ENTPD8, ENTPD3.
  GTP => GMP. GTP + H2O <=> GMP + Diphosphate (R00426, EC 3.6.1.9). Catalysed by ectonucleotide pyrophosphatase/phosphodiesterase family member 1/3: ENPP3, ENPP1.
  UTP => UDP. UTP + H2O <=> UDP + Orthophosphate (R00159, EC 3.6.1.5). Catalysed by apyrase: ENTPD1, ENTPD8, ENTPD3.
  UTP => UMP. UTP + H2O <=> UMP + Diphosphate (R00662, EC 3.6.1.9, 3.6.1.-). Catalysed by ectonucleotide pyrophosphatase/phosphodiesterase family member 1/3: ENPP3, ENPP1; putative bifunctional nucleoside triphosphate pyrophosphatase / methyltransferase: 102127776, 141406856.
  CTP => CMP. CTP + H2O <=> CMP + Diphosphate (R00515, EC 3.6.1.9, 3.6.1.-). Catalysed by ectonucleotide pyrophosphatase/phosphodiesterase family member 1/3: ENPP3, ENPP1; putative bifunctional nucleoside triphosphate pyrophosphatase / methyltransferase: 102127776, 141406856.
  CTP => CDP. CTP + H2O <=> CDP + Orthophosphate (R00569, EC 3.6.1.5). Catalysed by apyrase: ENTPD1, ENTPD8, ENTPD3.
  XTP => Xanthosine 5'-phosphate. XTP + H2O <=> Xanthosine 5'-phosphate + Diphosphate (R02720, EC 3.6.1.66). Catalysed by XTP/dITP diphosphohydrolase: ITPA (102117571).
  dIDP <=> dITP. ATP + dIDP <=> ADP + dITP (R03530, EC 2.7.4.6). Catalysed by nucleoside-diphosphate kinase: NME7, NME1, 102125550, NME3, NME6, 102141837, NME4; adenylate/nucleoside-diphosphate kinase: AK9.
  dITP => 2'-Deoxyinosine 5'-phosphate. dITP + H2O <=> 2'-Deoxyinosine 5'-phosphate + Diphosphate (R03531, EC 3.6.1.66). Catalysed by XTP/dITP diphosphohydrolase: ITPA.
  2'-Deoxyinosine 5'-phosphate => Deoxyinosine. 2'-Deoxyinosine 5'-phosphate + H2O <=> Deoxyinosine + Orthophosphate (R12958, EC 3.1.3.5, 3.1.3.89). Catalysed by 5'-nucleotidase: NT5C1B, NT5C2, NT5DC4, NT5C1A, NT5M, NT5C; 5'-deoxynucleotidase: HDDC2; 5'-nucleotidase: NT5E.
  Deoxyinosine <=> Hypoxanthine. Deoxyinosine + Orthophosphate <=> Hypoxanthine + 2-Deoxy-D-ribose 1-phosphate (R02748, EC 2.4.2.1). Catalysed by purine-nucleoside phosphorylase: 102130213, PNP.
  dIDP => 2'-Deoxyinosine 5'-phosphate. dIDP + H2O <=> 2'-Deoxyinosine 5'-phosphate + Orthophosphate (R10235, EC 3.6.1.64). Catalysed by U8 snoRNA-decapping enzyme: 101865654, 102141246.
  ITP => IDP. ITP + H2O <=> IDP + Orthophosphate (R00719, EC 3.6.1.5). Catalysed by apyrase: ENTPD1, ENTPD8, ENTPD3.
  IDP <=> ITP. ATP + IDP <=> ADP + ITP (R00722, EC 2.7.4.6). Catalysed by nucleoside-diphosphate kinase: NME7, NME1, 102125550, NME3, NME6, 102141837, NME4; adenylate/nucleoside-diphosphate kinase: AK9.
  IDP => IMP. IDP + H2O <=> IMP + Orthophosphate (R00961, EC 3.6.1.5, 3.6.1.6, 3.6.1.64). Catalysed by apyrase: ENTPD1, ENTPD8, ENTPD3; ectonucleoside triphosphate diphosphohydrolase 5/6: ENTPD5, ENTPD6; soluble calcium-activated nucleotidase 1: CANT1; ectonucleoside triphosphate diphosphohydrolase 4: ENTPD4; U8 snoRNA-decapping enzyme: 101865654, 102141246.
  dAMP <=> dADP. ATP + dAMP <=> ADP + dADP (R01547, EC 2.7.4.3). Catalysed by adenylate kinase: AK7, AK8, AK1, AK2, AK5, AK4, 102126279; adenylate kinase: AK6; adenylate/nucleoside-diphosphate kinase: AK9.
  dAMP => Deoxyadenosine. dAMP + H2O <=> Deoxyadenosine + Orthophosphate (R02088, EC 3.1.3.5, 3.1.3.89). Catalysed by 5'-nucleotidase: NT5C1B, NT5C2, NT5DC4, NT5C1A, NT5M, NT5C; 5'-deoxynucleotidase: HDDC2; 5'-nucleotidase: NT5E.
  Deoxyadenosine => dAMP. ATP + Deoxyadenosine <=> ADP + dAMP (R02089, EC 2.7.1.76). Catalysed by deoxycitidine/deoxyadenosine/deoxyguanosine kinase: DCK.
  Deoxyadenosine => Deoxyinosine. Deoxyadenosine + H2O <=> Deoxyinosine + Ammonia (R02556, EC 3.5.4.4). Catalysed by adenosine deaminase: ADA; adenosine deaminase CECR1: ADA2.
  Deoxyadenosine <=> Adenine. Deoxyadenosine + Orthophosphate <=> Adenine + 2-Deoxy-D-ribose 1-phosphate (R02557, EC 2.4.2.1). Catalysed by purine-nucleoside phosphorylase: 102130213, PNP.

## Modules complete in this genome
  Adenine ribonucleotide biosynthesis, IMP => ADP,ATP (M00049)
  Guanine ribonucleotide biosynthesis, IMP => GDP,GTP (M00050)
  Pyrimidine ribonucleotide biosynthesis, UMP => UDP/UTP,CDP/CTP (M00052)
  Deoxyribonucleotide biosynthesis, ADP/GDP/CDP/UDP => dATP/dGTP/dCTP/dUTP (M00053)
  Pyrimidine deoxyribonucleotide biosynthesis, UDP => dTTP (M00938)
  Guanine ribonucleotide degradation, GMP => Urate (M00959)
  Adenine ribonucleotide degradation, AMP => Urate (M00958)
